One subsystem of Nostoc-punctiforme (paromita98/RECONSTRUCTION-OF-GENOME-SCALE-METABOLIC-MODEL), a genome-scale metabolic model of Nostoc punctiforme: 10 reactions and 1 gene.

1. L-Threonine:NAD+ oxidoreductase, EC 1.1.1.103
   NAD + L-Threonine => H+ + NADH + L-2-Amino-acetoacetate  (cytosol)

2. Tyramine:oxygen oxidoreductase(deaminating)(flavin-containing), EC 1.4.3.21, 1.4.3.4, 1.4.3.9
   H2O + O2 + Tyramine => H2O2 + NH3 + 4-Hydroxyphenylacetaldehyde  (cytosol)
   Genes: NC_010628_1_6115569_6113656

3. Aminoacetone:oxygen oxidoreductase(deaminating)(flavin-containing), EC 1.4.3.21, 1.4.3.4, 1.4.3.9
   H2O + O2 + Aminoacetone => H2O2 + NH3 + 2-Oxopropanal  (cytosol)
   Genes: NC_010628_1_6115569_6113656

4. Phenethylamine:oxygen oxidoreductase (deaminating), EC 1.4.3.21, 1.4.3.4, 1.4.3.9
   H2O + O2 + Phenethylamine => H2O2 + NH3 + alpha-Tolualdehyde  (cytosol)
   Genes: NC_010628_1_6115569_6113656

5. primary-amine oxidase, EC 1.4.3.22
   H2O + O2 + 1,3-Propanediamine => H2O2 + NH3 + 3-Aminopropanal  (cytosol)
   Genes: NC_010628_1_6115569_6113656

6. primary-amine oxidase, EC 1.4.3.21
   O2 + N-Methylputrescine => H2O2 + NH3 + 1-Methylpyrrolinium  (cytosol)
   Genes: NC_010628_1_6115569_6113656

7. 4-(2-Aminoethyl)-1,2-benzenediol:oxygen oxidoreductase(deaminating)(flavin-containing), EC 1.4.3.21, 1.4.3.4, 1.4.3.9
   H2O + O2 + Dopamine => H2O2 + NH3 + Protocatechuatealdehyde  (cytosol)
   Genes: NC_010628_1_6115569_6113656

8. rxn03639, EC 1.4.3.22
   H2O + O2 + N-Methylputrescine => H2O2 + NH3 + 4-Methylaminobutanal  (cytosol)
   Genes: NC_010628_1_6115569_6113656

9. methylamine:oxygen oxidoreductase (deaminating) (copper-containing), EC 1.4.3.21
   H2O + O2 + Methanamine => H2O2 + NH3 + Formaldehyde  (cytosol)
   Genes: NC_010628_1_6115569_6113656

10. primary-amine oxidase, EC 1.4.3.21
   H2O + O2 + Cadaverine => H2O2 + NH3 + 5-Aminopentanal  (cytosol)
   Genes: NC_010628_1_6115569_6113656

Subsystem: L-threonine degradation III (to methylglyoxal)